One subsystem of Magnetospirillum_magneticum_AMB-1_SEED_model (yw595/SEED), a genome-scale metabolic model of Paramagnetospirillum magneticum: 5 reactions and 5 genes.

- Sedoheptulose7-phosphate ⇌ D-Glycero-D-manno-heptose7-phosphate in the cytosol. sedoheptulose 7-phosphate isomerase (EC 5.-.-.-), encoded by (peg.101) or (peg.33).
- ATP + D-Glycero-D-manno-heptose7-phosphate ⇌ ADP + D-Glycero-D-manno-heptose1-7-bisphosphate in the cytosol. D-glycero-D-manno-heptose 7-phosphate kinase (EC 2.7.-.-), encoded by peg.732.
- H2O + D-Glycero-D-manno-heptose1-7-bisphosphate → Phosphate + H+ + D-Glycero-D-manno-heptose1-phosphate in the cytosol. D-glycero-D-manno-heptose 1,7-bisphosphate phosphatase (EC 3.1.-.-), encoded by peg.143.
- ATP + D-Glycero-D-manno-heptose1-phosphate ⇌ PPi + ADP-D-glycero-D-manno-heptose in the cytosol. D-glycero-D-manno-hepose 1-phosphate adenyltransferase (EC 2.7.-.-), encoded by peg.732.
- ADP-D-glycero-D-manno-heptose ⇌ ADP-L-glycero-D-manno-heptose in the cytosol. ADP-D-glycero-D-manno-heptose 6-epimerase (EC 5.1.3.20), encoded by peg.563.

Subsystem: LOS core oligosaccharide biosynthesis